guanosine nucleotides degradation I in an organism or community that the file does not name
Subsystem of output_orthofinder_from_UTI89 (PaulineGHG/aucomana), a genome-scale metabolic model of an organism or community that the file does not name. It holds 3 reactions and 9 genes.

- GMP + H2O → guanosine + phosphate in the cytosol. UDP-sugar hydrolase (5'-nucleotidase), encoded by (LF82_626) or (LF82_623) or (LF82_2386).
- xanthosine + H2O → D-ribofuranose + xanthine in the cytosol. hypothetical protein YeiK, encoded by (LF82_1885) or (LF82_1884).
- xanthine + H2O + NAD+ ⇌ urate + NADH + H+ in the cytosol. xanthine dehydrogenase iron-sulfur binding subunit, encoded by (LF82_2443) or (LF82_2444) or (LF82_3645) or (LF82_2445).